Path2Models BMID000000142340: Carbon fixation pathways in prokaryotes
Organism: Chlamydia trachomatis A/5291
15 reactions and 22 genes.
The model assigns no subsystems; reactions are grouped by the KEGG pathway of their KEGG reaction, so a group may be only a fragment of its pathway. Arrows are two-way because the pipeline did not curate directions.

1. Succinate:CoA ligase (ADP-forming), EC 6.2.1.4, 6.2.1.5
   ADP + phosphate + succinyl-CoA(5-) <-> CoA + succinate(2-) + ATP  (intracellular)
   Genes: A5291_00885 or A5291_00886

2. Succinate:(acceptor) oxidoreductase, EC 1.3.5.1, 1.3.99.1
   H(+) + succinate(2-) + FAD <-> H(+) + FADH2 + fumarate(2-)  (intracellular)
   Genes: A5291_00632 or A5291_00634 or A5291_00635

3. (S)-malate hydro-lyase (fumarate-forming), EC 4.2.1.2
   H2O + fumarate(2-) <-> (S)-malate  (intracellular)
   Genes: A5291_00921

4. (S)-malate:NAD+ oxidoreductase, EC 1.1.1.299, 1.1.1.37, 1.1.1.38
   H(+) + NADH(2-) + oxaloacetate <-> NAD(+) + (S)-malate  (intracellular)
   Genes: A5291_00402

5. succinyl-CoA:malate CoA-transferase, EC 2.8.3.-
   succinyl-CoA(5-) + (S)-malate <-> (S)-malyl-CoA + succinate(2-)  (intracellular)
   Genes: A5291_00885 or A5291_00886

6. 5-methyltetrahydrofolate:NAD+ oxidoreductase, EC 1.5.1.20
   H(+) + NADH(2-) + (6R)-5,10-methylenetetrahydrofolate <-> 5-methyltetrahydrofolate(2-) + NAD(+)  (intracellular)

7. Acetyl-CoA:carbon-dioxide ligase (ADP-forming), EC 6.4.1.2
   H(+) + malonyl-CoA(5-) + ADP + phosphate <-> acetyl-CoA(4-) + ATP + bicarbonate  (intracellular)
   Genes: A5291_00126 or A5291_00127 or A5291_00281 or A5291_00309

8. pyruvate:ferredoxin 2-oxidoreductase (CoA-acetylating), EC 1.2.7.-, 1.2.7.1
   H(+) + CO(2) + reduced ferredoxin + acetyl-CoA(4-) <-> CoA + oxidized ferredoxin + pyruvate  (intracellular)
   Genes: A5291_00261 or A5291_00262 or A5291_00263 or A5291_00598

9. 2-oxoglutarate:ferredoxin oxidoreductase (decarboxylating), EC 1.2.7.3
   2 H(+) + CO(2) + 2 reduced ferredoxin + succinyl-CoA(5-) <-> CoA + 2 oxidized ferredoxin + 2-oxoglutarate  (intracellular)
   Genes: A5291_00056 or A5291_00057 or A5291_00427 or A5291_00598

10. ATP:pyruvate,water phosphotransferase, EC 2.7.9.2
   H2O + pyruvate + ATP <-> 2 H(+) + AMP + phosphoenolpyruvate + phosphate  (intracellular)
   Genes: A5291_00353

11. phosphate:oxaloacetate carboxy-lyase (adding phosphate;phosphoenolpyruvate-forming), EC 4.1.1.31
   H(+) + oxaloacetate + phosphate <-> CO(2) + H2O + phosphoenolpyruvate  (intracellular)
   Genes: A5291_00763

12. 5,10-methylenetetrahydrofolate:NADP+ oxidoreductase, EC 1.5.1.5
   (6R)-5,10-methylenetetrahydrofolate + NADP(+) <-> (6R)-5,10-methenyltetrahydrofolate + NADPH  (intracellular)
   Genes: A5291_00082 or MetaCyc_GJU4_82_MONOMER

13. 5,10-Methenyltetrahydrofolate 5-hydrolase (decyclizing), EC 3.5.4.9, 6.3.4.3
   H2O + (6R)-5,10-methenyltetrahydrofolate <-> H(+) + 10-formyltetrahydrofolate(2-)  (intracellular)
   Genes: A5291_00082 or MetaCyc_GJU4_82_MONOMER

14. Formate:tetrahydrofolate ligase (ADP-forming), EC 3.5.4.9, 6.3.4.3
   ATP + formate + (6S)-5,6,7,8-tetrahydrofolate <-> 10-formyltetrahydrofolate(2-) + ADP + phosphate  (intracellular)

15. citrate hydro-lyase (cis-aconitate-forming), EC 4.2.1.3, 4.2.1.4
   H2O + cis-aconitate(3-) <-> citrate  (intracellular)

Genes: A5291_00885, A5291_00886, A5291_00921, A5291_00402, A5291_00126, A5291_00127, A5291_00281, A5291_00309, A5291_00632, A5291_00634, A5291_00635, A5291_00082, MetaCyc_GJU4_82_MONOMER, A5291_00261, A5291_00262, A5291_00263, A5291_00598, A5291_00763, A5291_00353, A5291_00056, A5291_00057, A5291_00427